modelSCE_PH20 (edkerk/pcSecYeastSpecies): Reactions with no subsystem (part 127 of 132)
Organism: Saccharomyces cerevisiae S288C
21264 reactions and 874 genes.

reaction | equation | compartment | EC | gene rule | PMID
r_YFL034C_A_peptide_translation | 494 H2O + 247 ATP + 247 GTP + 6 Ala-tRNA(Ala) + 4 Arg-tRNA(Arg) + 6 Asn-tRNA(Asn) + 10 Asp-tRNA(Asp) + 5 Gln-tRNA(Gln) + 8 Glu-tRNA(Glu) + 6 Gly-tRNA(Gly) + His-tRNA(His) + 7 Ile-tRNA(Ile) + 8 Leu-tRNA(Leu) + 13 Lys-tRNA(Lys) + 2 Met-tRNA(Met) + 4 Phe-tRNA(Phe) + 4 Pro-tRNA(Pro) + 10 Ser-tRNA(Ser) + 8 Thr-tRNA(Thr) + Trp-tRNA(Trp) + 7 Tyr-tRNA(Tyr) + 13 Val-tRNA(Val) -> 494 H+ + 494 phosphate + 247 ADP + 247 GDP + 6 tRNA(Ala) + 4 tRNA(Arg) + 6 tRNA(Asn) + 10 tRNA(Asp) + 5 tRNA(Gln) + 8 tRNA(Glu) + 6 tRNA(Gly) + tRNA(His) + 7 tRNA(Ile) + 8 tRNA(Leu) + 13 tRNA(Lys) + 2 tRNA(Met) + 4 tRNA(Phe) + 4 tRNA(Pro) + 10 tRNA(Ser) + 8 tRNA(Thr) + tRNA(Trp) + 7 tRNA(Tyr) + 13 tRNA(Val) + YFL034C_A_peptide | cytoplasm | - | - | -
r_YFR001W_peptide_translation | 822 H2O + 411 ATP + 411 GTP + 16 Ala-tRNA(Ala) + 20 Arg-tRNA(Arg) + 8 Asn-tRNA(Asn) + 11 Asp-tRNA(Asp) + 8 Gln-tRNA(Gln) + 19 Glu-tRNA(Glu) + 7 Gly-tRNA(Gly) + His-tRNA(His) + 11 Ile-tRNA(Ile) + 16 Leu-tRNA(Leu) + 41 Lys-tRNA(Lys) + 3 Met-tRNA(Met) + 3 Phe-tRNA(Phe) + 7 Pro-tRNA(Pro) + 13 Ser-tRNA(Ser) + 9 Thr-tRNA(Thr) + 3 Tyr-tRNA(Tyr) + 9 Val-tRNA(Val) -> 822 H+ + 822 phosphate + 411 ADP + 411 GDP + 16 tRNA(Ala) + 20 tRNA(Arg) + 8 tRNA(Asn) + 11 tRNA(Asp) + 8 tRNA(Gln) + 19 tRNA(Glu) + 7 tRNA(Gly) + tRNA(His) + 11 tRNA(Ile) + 16 tRNA(Leu) + 41 tRNA(Lys) + 3 tRNA(Met) + 3 tRNA(Phe) + 7 tRNA(Pro) + 13 tRNA(Ser) + 9 tRNA(Thr) + 3 tRNA(Tyr) + 9 tRNA(Val) + YFR001W_peptide | cytoplasm | - | - | -
r_YFR004W_peptide_translation | 1230 H2O + 615 ATP + 615 GTP + 19 Ala-tRNA(Ala) + 12 Arg-tRNA(Arg) + 16 Asn-tRNA(Asn) + 18 Asp-tRNA(Asp) + Cys-tRNA(Cys) + 14 Gln-tRNA(Gln) + 24 Glu-tRNA(Glu) + 19 Gly-tRNA(Gly) + 8 His-tRNA(His) + 13 Ile-tRNA(Ile) + 27 Leu-tRNA(Leu) + 24 Lys-tRNA(Lys) + 17 Met-tRNA(Met) + 6 Phe-tRNA(Phe) + 6 Pro-tRNA(Pro) + 21 Ser-tRNA(Ser) + 19 Thr-tRNA(Thr) + 3 Trp-tRNA(Trp) + 10 Tyr-tRNA(Tyr) + 30 Val-tRNA(Val) -> 1230 H+ + 1230 phosphate + 615 ADP + 615 GDP + 19 tRNA(Ala) + 12 tRNA(Arg) + 16 tRNA(Asn) + 18 tRNA(Asp) + tRNA(Cys) + 14 tRNA(Gln) + 24 tRNA(Glu) + 19 tRNA(Gly) + 8 tRNA(His) + 13 tRNA(Ile) + 27 tRNA(Leu) + 24 tRNA(Lys) + 17 tRNA(Met) + 6 tRNA(Phe) + 6 tRNA(Pro) + 21 tRNA(Ser) + 19 tRNA(Thr) + 3 tRNA(Trp) + 10 tRNA(Tyr) + 30 tRNA(Val) + YFR004W_peptide | cytoplasm | - | - | -
r_YFR010W_peptide_translation | 2002 H2O + 1001 ATP + 1001 GTP + 23 Ala-tRNA(Ala) + 21 Arg-tRNA(Arg) + 31 Asn-tRNA(Asn) + 26 Asp-tRNA(Asp) + 5 Cys-tRNA(Cys) + 26 Gln-tRNA(Gln) + 46 Glu-tRNA(Glu) + 27 Gly-tRNA(Gly) + 7 His-tRNA(His) + 27 Ile-tRNA(Ile) + 42 Leu-tRNA(Leu) + 50 Lys-tRNA(Lys) + 12 Met-tRNA(Met) + 26 Phe-tRNA(Phe) + 19 Pro-tRNA(Pro) + 39 Ser-tRNA(Ser) + 24 Thr-tRNA(Thr) + 3 Trp-tRNA(Trp) + 17 Tyr-tRNA(Tyr) + 29 Val-tRNA(Val) -> 2002 H+ + 2002 phosphate + 1001 ADP + 1001 GDP + 23 tRNA(Ala) + 21 tRNA(Arg) + 31 tRNA(Asn) + 26 tRNA(Asp) + 5 tRNA(Cys) + 26 tRNA(Gln) + 46 tRNA(Glu) + 27 tRNA(Gly) + 7 tRNA(His) + 27 tRNA(Ile) + 42 tRNA(Leu) + 50 tRNA(Lys) + 12 tRNA(Met) + 26 tRNA(Phe) + 19 tRNA(Pro) + 39 tRNA(Ser) + 24 tRNA(Thr) + 3 tRNA(Trp) + 17 tRNA(Tyr) + 29 tRNA(Val) + YFR010W_peptide | cytoplasm | - | - | -
r_YFR031C_A_peptide_translation | 1022 H2O + 511 ATP + 511 GTP + 23 Ala-tRNA(Ala) + 26 Arg-tRNA(Arg) + 11 Asn-tRNA(Asn) + 9 Asp-tRNA(Asp) + 8 Gln-tRNA(Gln) + 8 Glu-tRNA(Glu) + 35 Gly-tRNA(Gly) + 10 His-tRNA(His) + 18 Ile-tRNA(Ile) + 16 Leu-tRNA(Leu) + 19 Lys-tRNA(Lys) + 3 Met-tRNA(Met) + 5 Phe-tRNA(Phe) + 11 Pro-tRNA(Pro) + 15 Ser-tRNA(Ser) + 10 Thr-tRNA(Thr) + Trp-tRNA(Trp) + 7 Tyr-tRNA(Tyr) + 20 Val-tRNA(Val) -> 1022 H+ + 1022 phosphate + 511 ADP + 511 GDP + 23 tRNA(Ala) + 26 tRNA(Arg) + 11 tRNA(Asn) + 9 tRNA(Asp) + 8 tRNA(Gln) + 8 tRNA(Glu) + 35 tRNA(Gly) + 10 tRNA(His) + 18 tRNA(Ile) + 16 tRNA(Leu) + 19 tRNA(Lys) + 3 tRNA(Met) + 5 tRNA(Phe) + 11 tRNA(Pro) + 15 tRNA(Ser) + 10 tRNA(Thr) + tRNA(Trp) + 7 tRNA(Tyr) + 20 tRNA(Val) + YFR031C_A_peptide | cytoplasm | - | - | -
r_YFR032C_A_peptide_translation | 242 H2O + 121 ATP + 121 GTP + 9 Ala-tRNA(Ala) + 4 Arg-tRNA(Arg) + 4 Asn-tRNA(Asn) + Asp-tRNA(Asp) + Gln-tRNA(Gln) + 3 Gly-tRNA(Gly) + 6 His-tRNA(His) + Ile-tRNA(Ile) + 3 Leu-tRNA(Leu) + 13 Lys-tRNA(Lys) + 2 Met-tRNA(Met) + Phe-tRNA(Phe) + 3 Pro-tRNA(Pro) + 2 Ser-tRNA(Ser) + 4 Thr-tRNA(Thr) + 2 Tyr-tRNA(Tyr) + Val-tRNA(Val) -> 242 H+ + 242 phosphate + 121 ADP + 121 GDP + 9 tRNA(Ala) + 4 tRNA(Arg) + 4 tRNA(Asn) + tRNA(Asp) + tRNA(Gln) + 3 tRNA(Gly) + 6 tRNA(His) + tRNA(Ile) + 3 tRNA(Leu) + 13 tRNA(Lys) + 2 tRNA(Met) + tRNA(Phe) + 3 tRNA(Pro) + 2 tRNA(Ser) + 4 tRNA(Thr) + 2 tRNA(Tyr) + tRNA(Val) + YFR032C_A_peptide | cytoplasm | - | - | -
r_YFR050C_peptide_translation | 1070 H2O + 535 ATP + 535 GTP + 23 Ala-tRNA(Ala) + 13 Arg-tRNA(Arg) + 20 Asn-tRNA(Asn) + 17 Asp-tRNA(Asp) + 10 Gln-tRNA(Gln) + 11 Glu-tRNA(Glu) + 19 Gly-tRNA(Gly) + 3 His-tRNA(His) + 18 Ile-tRNA(Ile) + 21 Leu-tRNA(Leu) + 12 Lys-tRNA(Lys) + 10 Met-tRNA(Met) + 8 Phe-tRNA(Phe) + 11 Pro-tRNA(Pro) + 18 Ser-tRNA(Ser) + 16 Thr-tRNA(Thr) + 3 Trp-tRNA(Trp) + 13 Tyr-tRNA(Tyr) + 21 Val-tRNA(Val) -> 1070 H+ + 1070 phosphate + 535 ADP + 535 GDP + 23 tRNA(Ala) + 13 tRNA(Arg) + 20 tRNA(Asn) + 17 tRNA(Asp) + 10 tRNA(Gln) + 11 tRNA(Glu) + 19 tRNA(Gly) + 3 tRNA(His) + 18 tRNA(Ile) + 21 tRNA(Leu) + 12 tRNA(Lys) + 10 tRNA(Met) + 8 tRNA(Phe) + 11 tRNA(Pro) + 18 tRNA(Ser) + 16 tRNA(Thr) + 3 tRNA(Trp) + 13 tRNA(Tyr) + 21 tRNA(Val) + YFR050C_peptide | cytoplasm | - | - | -
r_YFR052W_peptide_translation | 1102 H2O + 551 ATP + 551 GTP + 14 Ala-tRNA(Ala) + 4 Arg-tRNA(Arg) + 25 Asn-tRNA(Asn) + 19 Asp-tRNA(Asp) + Cys-tRNA(Cys) + 10 Gln-tRNA(Gln) + 24 Glu-tRNA(Glu) + 4 Gly-tRNA(Gly) + 4 His-tRNA(His) + 24 Ile-tRNA(Ile) + 37 Leu-tRNA(Leu) + 25 Lys-tRNA(Lys) + 7 Met-tRNA(Met) + 14 Phe-tRNA(Phe) + 8 Pro-tRNA(Pro) + 26 Ser-tRNA(Ser) + 9 Thr-tRNA(Thr) + 3 Trp-tRNA(Trp) + 13 Tyr-tRNA(Tyr) + 4 Val-tRNA(Val) -> 1102 H+ + 1102 phosphate + 551 ADP + 551 GDP + 14 tRNA(Ala) + 4 tRNA(Arg) + 25 tRNA(Asn) + 19 tRNA(Asp) + tRNA(Cys) + 10 tRNA(Gln) + 24 tRNA(Glu) + 4 tRNA(Gly) + 4 tRNA(His) + 24 tRNA(Ile) + 37 tRNA(Leu) + 25 tRNA(Lys) + 7 tRNA(Met) + 14 tRNA(Phe) + 8 tRNA(Pro) + 26 tRNA(Ser) + 9 tRNA(Thr) + 3 tRNA(Trp) + 13 tRNA(Tyr) + 4 tRNA(Val) + YFR052W_peptide | cytoplasm | - | - | -
r_YGL011C_peptide_translation | 1014 H2O + 507 ATP + 507 GTP + 28 Ala-tRNA(Ala) + 11 Arg-tRNA(Arg) + 11 Asn-tRNA(Asn) + 14 Asp-tRNA(Asp) + 3 Cys-tRNA(Cys) + 8 Gln-tRNA(Gln) + 18 Glu-tRNA(Glu) + 14 Gly-tRNA(Gly) + 4 His-tRNA(His) + 18 Ile-tRNA(Ile) + 15 Leu-tRNA(Leu) + 18 Lys-tRNA(Lys) + 7 Met-tRNA(Met) + 10 Phe-tRNA(Phe) + 10 Pro-tRNA(Pro) + 14 Ser-tRNA(Ser) + 18 Thr-tRNA(Thr) + Trp-tRNA(Trp) + 13 Tyr-tRNA(Tyr) + 18 Val-tRNA(Val) -> 1014 H+ + 1014 phosphate + 507 ADP + 507 GDP + 28 tRNA(Ala) + 11 tRNA(Arg) + 11 tRNA(Asn) + 14 tRNA(Asp) + 3 tRNA(Cys) + 8 tRNA(Gln) + 18 tRNA(Glu) + 14 tRNA(Gly) + 4 tRNA(His) + 18 tRNA(Ile) + 15 tRNA(Leu) + 18 tRNA(Lys) + 7 tRNA(Met) + 10 tRNA(Phe) + 10 tRNA(Pro) + 14 tRNA(Ser) + 18 tRNA(Thr) + tRNA(Trp) + 13 tRNA(Tyr) + 18 tRNA(Val) + YGL011C_peptide | cytoplasm | - | - | -
r_YGL019W_peptide_translation | 1118 H2O + 559 ATP + 559 GTP + 12 Ala-tRNA(Ala) + 13 Arg-tRNA(Arg) + 6 Asn-tRNA(Asn) + 22 Asp-tRNA(Asp) + 9 Cys-tRNA(Cys) + 11 Gln-tRNA(Gln) + 36 Glu-tRNA(Glu) + 16 Gly-tRNA(Gly) + 8 His-tRNA(His) + 8 Ile-tRNA(Ile) + 21 Leu-tRNA(Leu) + 15 Lys-tRNA(Lys) + 8 Met-tRNA(Met) + 18 Phe-tRNA(Phe) + 13 Pro-tRNA(Pro) + 22 Ser-tRNA(Ser) + 10 Thr-tRNA(Thr) + 4 Trp-tRNA(Trp) + 12 Tyr-tRNA(Tyr) + 15 Val-tRNA(Val) -> 1118 H+ + 1118 phosphate + 559 ADP + 559 GDP + 12 tRNA(Ala) + 13 tRNA(Arg) + 6 tRNA(Asn) + 22 tRNA(Asp) + 9 tRNA(Cys) + 11 tRNA(Gln) + 36 tRNA(Glu) + 16 tRNA(Gly) + 8 tRNA(His) + 8 tRNA(Ile) + 21 tRNA(Leu) + 15 tRNA(Lys) + 8 tRNA(Met) + 18 tRNA(Phe) + 13 tRNA(Pro) + 22 tRNA(Ser) + 10 tRNA(Thr) + 4 tRNA(Trp) + 12 tRNA(Tyr) + 15 tRNA(Val) + YGL019W_peptide | cytoplasm | - | - | -
r_YGL029W_peptide_translation | 486 H2O + 243 ATP + 243 GTP + 11 Ala-tRNA(Ala) + 15 Arg-tRNA(Arg) + 4 Asn-tRNA(Asn) + 2 Asp-tRNA(Asp) + 4 Gln-tRNA(Gln) + 18 Glu-tRNA(Glu) + 3 Gly-tRNA(Gly) + His-tRNA(His) + Ile-tRNA(Ile) + 9 Leu-tRNA(Leu) + 27 Lys-tRNA(Lys) + 5 Met-tRNA(Met) + Phe-tRNA(Phe) + 2 Pro-tRNA(Pro) + 4 Ser-tRNA(Ser) + 5 Thr-tRNA(Thr) + 2 Trp-tRNA(Trp) + Tyr-tRNA(Tyr) + 6 Val-tRNA(Val) -> 486 H+ + 486 phosphate + 243 ADP + 243 GDP + 11 tRNA(Ala) + 15 tRNA(Arg) + 4 tRNA(Asn) + 2 tRNA(Asp) + 4 tRNA(Gln) + 18 tRNA(Glu) + 3 tRNA(Gly) + tRNA(His) + tRNA(Ile) + 9 tRNA(Leu) + 27 tRNA(Lys) + 5 tRNA(Met) + tRNA(Phe) + 2 tRNA(Pro) + 4 tRNA(Ser) + 5 tRNA(Thr) + 2 tRNA(Trp) + tRNA(Tyr) + 6 tRNA(Val) + YGL029W_peptide | cytoplasm | - | - | -
r_YGL030W_peptide_translation | 426 H2O + 213 ATP + 213 GTP + 8 Ala-tRNA(Ala) + 3 Arg-tRNA(Arg) + 4 Asn-tRNA(Asn) + 2 Asp-tRNA(Asp) + 4 Gln-tRNA(Gln) + 5 Glu-tRNA(Glu) + 9 Gly-tRNA(Gly) + 7 Ile-tRNA(Ile) + 13 Leu-tRNA(Leu) + 12 Lys-tRNA(Lys) + 3 Met-tRNA(Met) + 2 Phe-tRNA(Phe) + 2 Pro-tRNA(Pro) + 10 Ser-tRNA(Ser) + 7 Thr-tRNA(Thr) + 6 Tyr-tRNA(Tyr) + 9 Val-tRNA(Val) -> 426 H+ + 426 phosphate + 213 ADP + 213 GDP + 8 tRNA(Ala) + 3 tRNA(Arg) + 4 tRNA(Asn) + 2 tRNA(Asp) + 4 tRNA(Gln) + 5 tRNA(Glu) + 9 tRNA(Gly) + 7 tRNA(Ile) + 13 tRNA(Leu) + 12 tRNA(Lys) + 3 tRNA(Met) + 2 tRNA(Phe) + 2 tRNA(Pro) + 10 tRNA(Ser) + 7 tRNA(Thr) + 6 tRNA(Tyr) + 9 tRNA(Val) + YGL030W_peptide | cytoplasm | - | - | -
r_YGL031C_peptide_translation | 626 H2O + 313 ATP + 313 GTP + 18 Ala-tRNA(Ala) + 16 Arg-tRNA(Arg) + 4 Asn-tRNA(Asn) + 3 Asp-tRNA(Asp) + 7 Gln-tRNA(Gln) + 10 Glu-tRNA(Glu) + 8 Gly-tRNA(Gly) + 2 His-tRNA(His) + 7 Ile-tRNA(Ile) + 7 Leu-tRNA(Leu) + 30 Lys-tRNA(Lys) + 2 Met-tRNA(Met) + 8 Phe-tRNA(Phe) + 4 Pro-tRNA(Pro) + 14 Ser-tRNA(Ser) + 7 Thr-tRNA(Thr) + Trp-tRNA(Trp) + Tyr-tRNA(Tyr) + 7 Val-tRNA(Val) -> 626 H+ + 626 phosphate + 313 ADP + 313 GDP + 18 tRNA(Ala) + 16 tRNA(Arg) + 4 tRNA(Asn) + 3 tRNA(Asp) + 7 tRNA(Gln) + 10 tRNA(Glu) + 8 tRNA(Gly) + 2 tRNA(His) + 7 tRNA(Ile) + 7 tRNA(Leu) + 30 tRNA(Lys) + 2 tRNA(Met) + 8 tRNA(Phe) + 4 tRNA(Pro) + 14 tRNA(Ser) + 7 tRNA(Thr) + tRNA(Trp) + tRNA(Tyr) + 7 tRNA(Val) + YGL031C_peptide | cytoplasm | - | - | -
r_YGL048C_peptide_translation | 1626 H2O + 813 ATP + 813 GTP + 26 Ala-tRNA(Ala) + 27 Arg-tRNA(Arg) + 14 Asn-tRNA(Asn) + 20 Asp-tRNA(Asp) + 4 Cys-tRNA(Cys) + 13 Gln-tRNA(Gln) + 35 Glu-tRNA(Glu) + 27 Gly-tRNA(Gly) + 8 His-tRNA(His) + 31 Ile-tRNA(Ile) + 37 Leu-tRNA(Leu) + 36 Lys-tRNA(Lys) + 15 Met-tRNA(Met) + 10 Phe-tRNA(Phe) + 16 Pro-tRNA(Pro) + 24 Ser-tRNA(Ser) + 18 Thr-tRNA(Thr) + 8 Tyr-tRNA(Tyr) + 37 Val-tRNA(Val) -> 1626 H+ + 1626 phosphate + 813 ADP + 813 GDP + 26 tRNA(Ala) + 27 tRNA(Arg) + 14 tRNA(Asn) + 20 tRNA(Asp) + 4 tRNA(Cys) + 13 tRNA(Gln) + 35 tRNA(Glu) + 27 tRNA(Gly) + 8 tRNA(His) + 31 tRNA(Ile) + 37 tRNA(Leu) + 36 tRNA(Lys) + 15 tRNA(Met) + 10 tRNA(Phe) + 16 tRNA(Pro) + 24 tRNA(Ser) + 18 tRNA(Thr) + 8 tRNA(Tyr) + 37 tRNA(Val) + YGL048C_peptide | cytoplasm | - | - | -
r_YGL076C_peptide_translation | 982 H2O + 491 ATP + 491 GTP + 24 Ala-tRNA(Ala) + 15 Arg-tRNA(Arg) + 14 Asn-tRNA(Asn) + 4 Asp-tRNA(Asp) + 12 Gln-tRNA(Gln) + 16 Glu-tRNA(Glu) + 15 Gly-tRNA(Gly) + 4 His-tRNA(His) + 21 Ile-tRNA(Ile) + 20 Leu-tRNA(Leu) + 29 Lys-tRNA(Lys) + 3 Met-tRNA(Met) + 10 Phe-tRNA(Phe) + 11 Pro-tRNA(Pro) + 12 Ser-tRNA(Ser) + 9 Thr-tRNA(Thr) + 2 Trp-tRNA(Trp) + 10 Tyr-tRNA(Tyr) + 14 Val-tRNA(Val) -> 982 H+ + 982 phosphate + 491 ADP + 491 GDP + 24 tRNA(Ala) + 15 tRNA(Arg) + 14 tRNA(Asn) + 4 tRNA(Asp) + 12 tRNA(Gln) + 16 tRNA(Glu) + 15 tRNA(Gly) + 4 tRNA(His) + 21 tRNA(Ile) + 20 tRNA(Leu) + 29 tRNA(Lys) + 3 tRNA(Met) + 10 tRNA(Phe) + 11 tRNA(Pro) + 12 tRNA(Ser) + 9 tRNA(Thr) + 2 tRNA(Trp) + 10 tRNA(Tyr) + 14 tRNA(Val) + YGL076C_peptide | cytoplasm | - | - | -
r_YGL078C_peptide_translation | 2098 H2O + 1049 ATP + 1049 GTP + 33 Ala-tRNA(Ala) + 20 Arg-tRNA(Arg) + 20 Asn-tRNA(Asn) + 32 Asp-tRNA(Asp) + 3 Cys-tRNA(Cys) + 23 Gln-tRNA(Gln) + 44 Glu-tRNA(Glu) + 29 Gly-tRNA(Gly) + 11 His-tRNA(His) + 27 Ile-tRNA(Ile) + 49 Leu-tRNA(Leu) + 69 Lys-tRNA(Lys) + 7 Met-tRNA(Met) + 17 Phe-tRNA(Phe) + 22 Pro-tRNA(Pro) + 30 Ser-tRNA(Ser) + 31 Thr-tRNA(Thr) + 2 Trp-tRNA(Trp) + 13 Tyr-tRNA(Tyr) + 42 Val-tRNA(Val) -> 2098 H+ + 2098 phosphate + 1049 ADP + 1049 GDP + 33 tRNA(Ala) + 20 tRNA(Arg) + 20 tRNA(Asn) + 32 tRNA(Asp) + 3 tRNA(Cys) + 23 tRNA(Gln) + 44 tRNA(Glu) + 29 tRNA(Gly) + 11 tRNA(His) + 27 tRNA(Ile) + 49 tRNA(Leu) + 69 tRNA(Lys) + 7 tRNA(Met) + 17 tRNA(Phe) + 22 tRNA(Pro) + 30 tRNA(Ser) + 31 tRNA(Thr) + 2 tRNA(Trp) + 13 tRNA(Tyr) + 42 tRNA(Val) + YGL078C_peptide | cytoplasm | - | - | -
r_YGL099W_peptide_translation | 2566 H2O + 1283 ATP + 1283 GTP + 50 Ala-tRNA(Ala) + 38 Arg-tRNA(Arg) + 39 Asn-tRNA(Asn) + 43 Asp-tRNA(Asp) + 4 Cys-tRNA(Cys) + 27 Gln-tRNA(Gln) + 49 Glu-tRNA(Glu) + 35 Gly-tRNA(Gly) + 11 His-tRNA(His) + 28 Ile-tRNA(Ile) + 61 Leu-tRNA(Leu) + 62 Lys-tRNA(Lys) + 11 Met-tRNA(Met) + 24 Phe-tRNA(Phe) + 33 Pro-tRNA(Pro) + 37 Ser-tRNA(Ser) + 26 Thr-tRNA(Thr) + 7 Trp-tRNA(Trp) + 21 Tyr-tRNA(Tyr) + 35 Val-tRNA(Val) -> 2566 H+ + 2566 phosphate + 1283 ADP + 1283 GDP + 50 tRNA(Ala) + 38 tRNA(Arg) + 39 tRNA(Asn) + 43 tRNA(Asp) + 4 tRNA(Cys) + 27 tRNA(Gln) + 49 tRNA(Glu) + 35 tRNA(Gly) + 11 tRNA(His) + 28 tRNA(Ile) + 61 tRNA(Leu) + 62 tRNA(Lys) + 11 tRNA(Met) + 24 tRNA(Phe) + 33 tRNA(Pro) + 37 tRNA(Ser) + 26 tRNA(Thr) + 7 tRNA(Trp) + 21 tRNA(Tyr) + 35 tRNA(Val) + YGL099W_peptide | cytoplasm | - | - | -
r_YGL103W_peptide_translation | 602 H2O + 301 ATP + 301 GTP + 12 Ala-tRNA(Ala) + 12 Arg-tRNA(Arg) + 3 Asn-tRNA(Asn) + 5 Asp-tRNA(Asp) + 4 Gln-tRNA(Gln) + 5 Glu-tRNA(Glu) + 18 Gly-tRNA(Gly) + 10 His-tRNA(His) + 9 Ile-tRNA(Ile) + 9 Leu-tRNA(Leu) + 18 Lys-tRNA(Lys) + 5 Met-tRNA(Met) + 5 Phe-tRNA(Phe) + 8 Pro-tRNA(Pro) + 5 Ser-tRNA(Ser) + 5 Thr-tRNA(Thr) + 2 Trp-tRNA(Trp) + 5 Tyr-tRNA(Tyr) + 10 Val-tRNA(Val) -> 602 H+ + 602 phosphate + 301 ADP + 301 GDP + 12 tRNA(Ala) + 12 tRNA(Arg) + 3 tRNA(Asn) + 5 tRNA(Asp) + 4 tRNA(Gln) + 5 tRNA(Glu) + 18 tRNA(Gly) + 10 tRNA(His) + 9 tRNA(Ile) + 9 tRNA(Leu) + 18 tRNA(Lys) + 5 tRNA(Met) + 5 tRNA(Phe) + 8 tRNA(Pro) + 5 tRNA(Ser) + 5 tRNA(Thr) + 2 tRNA(Trp) + 5 tRNA(Tyr) + 10 tRNA(Val) + YGL103W_peptide | cytoplasm | - | - | -
r_YGL111W_peptide_translation | 1858 H2O + 929 ATP + 929 GTP + 26 Ala-tRNA(Ala) + 16 Arg-tRNA(Arg) + 20 Asn-tRNA(Asn) + 34 Asp-tRNA(Asp) + 3 Cys-tRNA(Cys) + 13 Gln-tRNA(Gln) + 33 Glu-tRNA(Glu) + 27 Gly-tRNA(Gly) + 8 His-tRNA(His) + 26 Ile-tRNA(Ile) + 49 Leu-tRNA(Leu) + 52 Lys-tRNA(Lys) + 10 Met-tRNA(Met) + 19 Phe-tRNA(Phe) + 15 Pro-tRNA(Pro) + 41 Ser-tRNA(Ser) + 20 Thr-tRNA(Thr) + 5 Trp-tRNA(Trp) + 11 Tyr-tRNA(Tyr) + 36 Val-tRNA(Val) -> 1858 H+ + 1858 phosphate + 929 ADP + 929 GDP + 26 tRNA(Ala) + 16 tRNA(Arg) + 20 tRNA(Asn) + 34 tRNA(Asp) + 3 tRNA(Cys) + 13 tRNA(Gln) + 33 tRNA(Glu) + 27 tRNA(Gly) + 8 tRNA(His) + 26 tRNA(Ile) + 49 tRNA(Leu) + 52 tRNA(Lys) + 10 tRNA(Met) + 19 tRNA(Phe) + 15 tRNA(Pro) + 41 tRNA(Ser) + 20 tRNA(Thr) + 5 tRNA(Trp) + 11 tRNA(Tyr) + 36 tRNA(Val) + YGL111W_peptide | cytoplasm | - | - | -
r_YGL120C_peptide_translation | 3074 H2O + 1537 ATP + 1537 GTP + 50 Ala-tRNA(Ala) + 48 Arg-tRNA(Arg) + 28 Asn-tRNA(Asn) + 46 Asp-tRNA(Asp) + 7 Cys-tRNA(Cys) + 33 Gln-tRNA(Gln) + 66 Glu-tRNA(Glu) + 38 Gly-tRNA(Gly) + 22 His-tRNA(His) + 46 Ile-tRNA(Ile) + 77 Leu-tRNA(Leu) + 51 Lys-tRNA(Lys) + 19 Met-tRNA(Met) + 30 Phe-tRNA(Phe) + 42 Pro-tRNA(Pro) + 48 Ser-tRNA(Ser) + 38 Thr-tRNA(Thr) + 3 Trp-tRNA(Trp) + 30 Tyr-tRNA(Tyr) + 46 Val-tRNA(Val) -> 3074 H+ + 3074 phosphate + 1537 ADP + 1537 GDP + 50 tRNA(Ala) + 48 tRNA(Arg) + 28 tRNA(Asn) + 46 tRNA(Asp) + 7 tRNA(Cys) + 33 tRNA(Gln) + 66 tRNA(Glu) + 38 tRNA(Gly) + 22 tRNA(His) + 46 tRNA(Ile) + 77 tRNA(Leu) + 51 tRNA(Lys) + 19 tRNA(Met) + 30 tRNA(Phe) + 42 tRNA(Pro) + 48 tRNA(Ser) + 38 tRNA(Thr) + 3 tRNA(Trp) + 30 tRNA(Tyr) + 46 tRNA(Val) + YGL120C_peptide | cytoplasm | - | - | -
r_YGL123W_peptide_translation | 1022 H2O + 511 ATP + 511 GTP + 21 Ala-tRNA(Ala) + 18 Arg-tRNA(Arg) + 10 Asn-tRNA(Asn) + 6 Asp-tRNA(Asp) + Cys-tRNA(Cys) + 13 Gln-tRNA(Gln) + 12 Glu-tRNA(Glu) + 28 Gly-tRNA(Gly) + 3 His-tRNA(His) + 17 Ile-tRNA(Ile) + 21 Leu-tRNA(Leu) + 20 Lys-tRNA(Lys) + 3 Met-tRNA(Met) + 7 Phe-tRNA(Phe) + 16 Pro-tRNA(Pro) + 12 Ser-tRNA(Ser) + 19 Thr-tRNA(Thr) + 3 Trp-tRNA(Trp) + 4 Tyr-tRNA(Tyr) + 21 Val-tRNA(Val) -> 1022 H+ + 1022 phosphate + 511 ADP + 511 GDP + 21 tRNA(Ala) + 18 tRNA(Arg) + 10 tRNA(Asn) + 6 tRNA(Asp) + tRNA(Cys) + 13 tRNA(Gln) + 12 tRNA(Glu) + 28 tRNA(Gly) + 3 tRNA(His) + 17 tRNA(Ile) + 21 tRNA(Leu) + 20 tRNA(Lys) + 3 tRNA(Met) + 7 tRNA(Phe) + 16 tRNA(Pro) + 12 tRNA(Ser) + 19 tRNA(Thr) + 3 tRNA(Trp) + 4 tRNA(Tyr) + 21 tRNA(Val) + YGL123W_peptide | cytoplasm | - | - | -
r_YGL135W_peptide_translation | 874 H2O + 437 ATP + 437 GTP + 9 Ala-tRNA(Ala) + 9 Arg-tRNA(Arg) + 14 Asn-tRNA(Asn) + 12 Asp-tRNA(Asp) + 4 Cys-tRNA(Cys) + 8 Gln-tRNA(Gln) + 9 Glu-tRNA(Glu) + 10 Gly-tRNA(Gly) + 2 His-tRNA(His) + 8 Ile-tRNA(Ile) + 25 Leu-tRNA(Leu) + 28 Lys-tRNA(Lys) + 7 Met-tRNA(Met) + 10 Phe-tRNA(Phe) + 9 Pro-tRNA(Pro) + 19 Ser-tRNA(Ser) + 6 Thr-tRNA(Thr) + Trp-tRNA(Trp) + 5 Tyr-tRNA(Tyr) + 23 Val-tRNA(Val) -> 874 H+ + 874 phosphate + 437 ADP + 437 GDP + 9 tRNA(Ala) + 9 tRNA(Arg) + 14 tRNA(Asn) + 12 tRNA(Asp) + 4 tRNA(Cys) + 8 tRNA(Gln) + 9 tRNA(Glu) + 10 tRNA(Gly) + 2 tRNA(His) + 8 tRNA(Ile) + 25 tRNA(Leu) + 28 tRNA(Lys) + 7 tRNA(Met) + 10 tRNA(Phe) + 9 tRNA(Pro) + 19 tRNA(Ser) + 6 tRNA(Thr) + tRNA(Trp) + 5 tRNA(Tyr) + 23 tRNA(Val) + YGL135W_peptide | cytoplasm | - | - | -
r_YGL141W_peptide_translation | 3646 H2O + 1823 ATP + 1823 GTP + 42 Ala-tRNA(Ala) + 44 Arg-tRNA(Arg) + 57 Asn-tRNA(Asn) + 60 Asp-tRNA(Asp) + 9 Cys-tRNA(Cys) + 22 Gln-tRNA(Gln) + 67 Glu-tRNA(Glu) + 30 Gly-tRNA(Gly) + 17 His-tRNA(His) + 50 Ile-tRNA(Ile) + 120 Leu-tRNA(Leu) + 73 Lys-tRNA(Lys) + 18 Met-tRNA(Met) + 57 Phe-tRNA(Phe) + 31 Pro-tRNA(Pro) + 80 Ser-tRNA(Ser) + 43 Thr-tRNA(Thr) + 9 Trp-tRNA(Trp) + 39 Tyr-tRNA(Tyr) + 43 Val-tRNA(Val) -> 3646 H+ + 3646 phosphate + 1823 ADP + 1823 GDP + 42 tRNA(Ala) + 44 tRNA(Arg) + 57 tRNA(Asn) + 60 tRNA(Asp) + 9 tRNA(Cys) + 22 tRNA(Gln) + 67 tRNA(Glu) + 30 tRNA(Gly) + 17 tRNA(His) + 50 tRNA(Ile) + 120 tRNA(Leu) + 73 tRNA(Lys) + 18 tRNA(Met) + 57 tRNA(Phe) + 31 tRNA(Pro) + 80 tRNA(Ser) + 43 tRNA(Thr) + 9 tRNA(Trp) + 39 tRNA(Tyr) + 43 tRNA(Val) + YGL141W_peptide | cytoplasm | - | - | -
r_YGL147C_peptide_translation | 770 H2O + 385 ATP + 385 GTP + 7 Ala-tRNA(Ala) + 11 Arg-tRNA(Arg) + 13 Asn-tRNA(Asn) + 11 Asp-tRNA(Asp) + Cys-tRNA(Cys) + 7 Gln-tRNA(Gln) + 9 Glu-tRNA(Glu) + 13 Gly-tRNA(Gly) + 5 His-tRNA(His) + 17 Ile-tRNA(Ile) + 10 Leu-tRNA(Leu) + 20 Lys-tRNA(Lys) + 4 Met-tRNA(Met) + 7 Phe-tRNA(Phe) + 4 Pro-tRNA(Pro) + 8 Ser-tRNA(Ser) + 12 Thr-tRNA(Thr) + 6 Tyr-tRNA(Tyr) + 27 Val-tRNA(Val) -> 770 H+ + 770 phosphate + 385 ADP + 385 GDP + 7 tRNA(Ala) + 11 tRNA(Arg) + 13 tRNA(Asn) + 11 tRNA(Asp) + tRNA(Cys) + 7 tRNA(Gln) + 9 tRNA(Glu) + 13 tRNA(Gly) + 5 tRNA(His) + 17 tRNA(Ile) + 10 tRNA(Leu) + 20 tRNA(Lys) + 4 tRNA(Met) + 7 tRNA(Phe) + 4 tRNA(Pro) + 8 tRNA(Ser) + 12 tRNA(Thr) + 6 tRNA(Tyr) + 27 tRNA(Val) + YGL147C_peptide | cytoplasm | - | - | -
r_YGL171W_peptide_translation | 2262 H2O + 1131 ATP + 1131 GTP + 35 Ala-tRNA(Ala) + 33 Arg-tRNA(Arg) + 29 Asn-tRNA(Asn) + 35 Asp-tRNA(Asp) + 9 Cys-tRNA(Cys) + 19 Gln-tRNA(Gln) + 43 Glu-tRNA(Glu) + 30 Gly-tRNA(Gly) + 8 His-tRNA(His) + 56 Ile-tRNA(Ile) + 44 Leu-tRNA(Leu) + 62 Lys-tRNA(Lys) + 12 Met-tRNA(Met) + 22 Phe-tRNA(Phe) + 21 Pro-tRNA(Pro) + 38 Ser-tRNA(Ser) + 25 Thr-tRNA(Thr) + 2 Trp-tRNA(Trp) + 9 Tyr-tRNA(Tyr) + 33 Val-tRNA(Val) -> 2262 H+ + 2262 phosphate + 1131 ADP + 1131 GDP + 35 tRNA(Ala) + 33 tRNA(Arg) + 29 tRNA(Asn) + 35 tRNA(Asp) + 9 tRNA(Cys) + 19 tRNA(Gln) + 43 tRNA(Glu) + 30 tRNA(Gly) + 8 tRNA(His) + 56 tRNA(Ile) + 44 tRNA(Leu) + 62 tRNA(Lys) + 12 tRNA(Met) + 22 tRNA(Phe) + 21 tRNA(Pro) + 38 tRNA(Ser) + 25 tRNA(Thr) + 2 tRNA(Trp) + 9 tRNA(Tyr) + 33 tRNA(Val) + YGL171W_peptide | cytoplasm | - | - | -
r_YGL173C_peptide_translation | 6118 H2O + 3059 ATP + 3059 GTP + 66 Ala-tRNA(Ala) + 65 Arg-tRNA(Arg) + 89 Asn-tRNA(Asn) + 93 Asp-tRNA(Asp) + 6 Cys-tRNA(Cys) + 63 Gln-tRNA(Gln) + 113 Glu-tRNA(Glu) + 82 Gly-tRNA(Gly) + 43 His-tRNA(His) + 95 Ile-tRNA(Ile) + 146 Leu-tRNA(Leu) + 138 Lys-tRNA(Lys) + 37 Met-tRNA(Met) + 78 Phe-tRNA(Phe) + 91 Pro-tRNA(Pro) + 107 Ser-tRNA(Ser) + 73 Thr-tRNA(Thr) + 13 Trp-tRNA(Trp) + 59 Tyr-tRNA(Tyr) + 72 Val-tRNA(Val) -> 6118 H+ + 6118 phosphate + 3059 ADP + 3059 GDP + 66 tRNA(Ala) + 65 tRNA(Arg) + 89 tRNA(Asn) + 93 tRNA(Asp) + 6 tRNA(Cys) + 63 tRNA(Gln) + 113 tRNA(Glu) + 82 tRNA(Gly) + 43 tRNA(His) + 95 tRNA(Ile) + 146 tRNA(Leu) + 138 tRNA(Lys) + 37 tRNA(Met) + 78 tRNA(Phe) + 91 tRNA(Pro) + 107 tRNA(Ser) + 73 tRNA(Thr) + 13 tRNA(Trp) + 59 tRNA(Tyr) + 72 tRNA(Val) + YGL173C_peptide | cytoplasm | - | - | -
r_YGL189C_peptide_translation | 482 H2O + 241 ATP + 241 GTP + 15 Ala-tRNA(Ala) + 16 Arg-tRNA(Arg) + 8 Asn-tRNA(Asn) + 4 Asp-tRNA(Asp) + 4 Cys-tRNA(Cys) + Gln-tRNA(Gln) + 5 Glu-tRNA(Glu) + 3 Gly-tRNA(Gly) + 3 His-tRNA(His) + 6 Ile-tRNA(Ile) + 4 Leu-tRNA(Leu) + 15 Lys-tRNA(Lys) + 3 Met-tRNA(Met) + Phe-tRNA(Phe) + 9 Pro-tRNA(Pro) + 8 Ser-tRNA(Ser) + Thr-tRNA(Thr) + 4 Tyr-tRNA(Tyr) + 10 Val-tRNA(Val) -> 482 H+ + 482 phosphate + 241 ADP + 241 GDP + 15 tRNA(Ala) + 16 tRNA(Arg) + 8 tRNA(Asn) + 4 tRNA(Asp) + 4 tRNA(Cys) + tRNA(Gln) + 5 tRNA(Glu) + 3 tRNA(Gly) + 3 tRNA(His) + 6 tRNA(Ile) + 4 tRNA(Leu) + 15 tRNA(Lys) + 3 tRNA(Met) + tRNA(Phe) + 9 tRNA(Pro) + 8 tRNA(Ser) + tRNA(Thr) + 4 tRNA(Tyr) + 10 tRNA(Val) + YGL189C_peptide | cytoplasm | - | - | -
r_YGL246C_peptide_translation | 1554 H2O + 777 ATP + 777 GTP + 19 Ala-tRNA(Ala) + 22 Arg-tRNA(Arg) + 21 Asn-tRNA(Asn) + 24 Asp-tRNA(Asp) + 7 Cys-tRNA(Cys) + 11 Gln-tRNA(Gln) + 34 Glu-tRNA(Glu) + 22 Gly-tRNA(Gly) + 8 His-tRNA(His) + 26 Ile-tRNA(Ile) + 39 Leu-tRNA(Leu) + 32 Lys-tRNA(Lys) + 3 Met-tRNA(Met) + 22 Phe-tRNA(Phe) + 11 Pro-tRNA(Pro) + 27 Ser-tRNA(Ser) + 20 Thr-tRNA(Thr) + 4 Trp-tRNA(Trp) + 15 Tyr-tRNA(Tyr) + 21 Val-tRNA(Val) -> 1554 H+ + 1554 phosphate + 777 ADP + 777 GDP + 19 tRNA(Ala) + 22 tRNA(Arg) + 21 tRNA(Asn) + 24 tRNA(Asp) + 7 tRNA(Cys) + 11 tRNA(Gln) + 34 tRNA(Glu) + 22 tRNA(Gly) + 8 tRNA(His) + 26 tRNA(Ile) + 39 tRNA(Leu) + 32 tRNA(Lys) + 3 tRNA(Met) + 22 tRNA(Phe) + 11 tRNA(Pro) + 27 tRNA(Ser) + 20 tRNA(Thr) + 4 tRNA(Trp) + 15 tRNA(Tyr) + 21 tRNA(Val) + YGL246C_peptide | cytoplasm | - | - | -
r_YGR027C_peptide_translation | 438 H2O + 219 ATP + 219 GTP + 14 Ala-tRNA(Ala) + 7 Arg-tRNA(Arg) + 4 Asp-tRNA(Asp) + 5 Gln-tRNA(Gln) + 5 Glu-tRNA(Glu) + 5 Gly-tRNA(Gly) + 3 His-tRNA(His) + 8 Ile-tRNA(Ile) + 9 Leu-tRNA(Leu) + 18 Lys-tRNA(Lys) + 3 Met-tRNA(Met) + 4 Pro-tRNA(Pro) + 10 Ser-tRNA(Ser) + 3 Thr-tRNA(Thr) + Trp-tRNA(Trp) + 4 Tyr-tRNA(Tyr) + 6 Val-tRNA(Val) -> 438 H+ + 438 phosphate + 219 ADP + 219 GDP + 14 tRNA(Ala) + 7 tRNA(Arg) + 4 tRNA(Asp) + 5 tRNA(Gln) + 5 tRNA(Glu) + 5 tRNA(Gly) + 3 tRNA(His) + 8 tRNA(Ile) + 9 tRNA(Leu) + 18 tRNA(Lys) + 3 tRNA(Met) + 4 tRNA(Pro) + 10 tRNA(Ser) + 3 tRNA(Thr) + tRNA(Trp) + 4 tRNA(Tyr) + 6 tRNA(Val) + YGR027C_peptide | cytoplasm | - | - | -
r_YGR034W_peptide_translation | 514 H2O + 257 ATP + 257 GTP + 10 Ala-tRNA(Ala) + 12 Arg-tRNA(Arg) + 2 Asn-tRNA(Asn) + 7 Asp-tRNA(Asp) + 5 Gln-tRNA(Gln) + 6 Glu-tRNA(Glu) + 7 Gly-tRNA(Gly) + 2 His-tRNA(His) + 6 Ile-tRNA(Ile) + 14 Leu-tRNA(Leu) + 18 Lys-tRNA(Lys) + 2 Met-tRNA(Met) + 2 Phe-tRNA(Phe) + 5 Pro-tRNA(Pro) + 12 Ser-tRNA(Ser) + 3 Thr-tRNA(Thr) + 3 Tyr-tRNA(Tyr) + 12 Val-tRNA(Val) -> 514 H+ + 514 phosphate + 257 ADP + 257 GDP + 10 tRNA(Ala) + 12 tRNA(Arg) + 2 tRNA(Asn) + 7 tRNA(Asp) + 5 tRNA(Gln) + 6 tRNA(Glu) + 7 tRNA(Gly) + 2 tRNA(His) + 6 tRNA(Ile) + 14 tRNA(Leu) + 18 tRNA(Lys) + 2 tRNA(Met) + 2 tRNA(Phe) + 5 tRNA(Pro) + 12 tRNA(Ser) + 3 tRNA(Thr) + 3 tRNA(Tyr) + 12 tRNA(Val) + YGR034W_peptide | cytoplasm | - | - | -
r_YGR081C_peptide_translation | 846 H2O + 423 ATP + 423 GTP + 12 Ala-tRNA(Ala) + 17 Arg-tRNA(Arg) + 21 Asn-tRNA(Asn) + 16 Asp-tRNA(Asp) + 12 Gln-tRNA(Gln) + 13 Glu-tRNA(Glu) + 9 Gly-tRNA(Gly) + His-tRNA(His) + 13 Ile-tRNA(Ile) + 19 Leu-tRNA(Leu) + 26 Lys-tRNA(Lys) + 6 Met-tRNA(Met) + 8 Phe-tRNA(Phe) + 7 Pro-tRNA(Pro) + 15 Ser-tRNA(Ser) + 8 Thr-tRNA(Thr) + Tyr-tRNA(Tyr) + 7 Val-tRNA(Val) -> 846 H+ + 846 phosphate + 423 ADP + 423 GDP + 12 tRNA(Ala) + 17 tRNA(Arg) + 21 tRNA(Asn) + 16 tRNA(Asp) + 12 tRNA(Gln) + 13 tRNA(Glu) + 9 tRNA(Gly) + tRNA(His) + 13 tRNA(Ile) + 19 tRNA(Leu) + 26 tRNA(Lys) + 6 tRNA(Met) + 8 tRNA(Phe) + 7 tRNA(Pro) + 15 tRNA(Ser) + 8 tRNA(Thr) + tRNA(Tyr) + 7 tRNA(Val) + YGR081C_peptide | cytoplasm | - | - | -
r_YGR085C_peptide_translation | 702 H2O + 351 ATP + 351 GTP + 8 Ala-tRNA(Ala) + 16 Arg-tRNA(Arg) + 7 Asn-tRNA(Asn) + 11 Asp-tRNA(Asp) + Cys-tRNA(Cys) + 6 Gln-tRNA(Gln) + 10 Glu-tRNA(Glu) + 15 Gly-tRNA(Gly) + 3 His-tRNA(His) + 10 Ile-tRNA(Ile) + 11 Leu-tRNA(Leu) + 17 Lys-tRNA(Lys) + 5 Met-tRNA(Met) + 7 Phe-tRNA(Phe) + 5 Pro-tRNA(Pro) + 10 Ser-tRNA(Ser) + 12 Thr-tRNA(Thr) + Trp-tRNA(Trp) + 5 Tyr-tRNA(Tyr) + 15 Val-tRNA(Val) -> 702 H+ + 702 phosphate + 351 ADP + 351 GDP + 8 tRNA(Ala) + 16 tRNA(Arg) + 7 tRNA(Asn) + 11 tRNA(Asp) + tRNA(Cys) + 6 tRNA(Gln) + 10 tRNA(Glu) + 15 tRNA(Gly) + 3 tRNA(His) + 10 tRNA(Ile) + 11 tRNA(Leu) + 17 tRNA(Lys) + 5 tRNA(Met) + 7 tRNA(Phe) + 5 tRNA(Pro) + 10 tRNA(Ser) + 12 tRNA(Thr) + tRNA(Trp) + 5 tRNA(Tyr) + 15 tRNA(Val) + YGR085C_peptide | cytoplasm | - | - | -
r_YGR090W_peptide_translation | 4954 H2O + 2477 ATP + 2477 GTP + 59 Ala-tRNA(Ala) + 39 Arg-tRNA(Arg) + 80 Asn-tRNA(Asn) + 66 Asp-tRNA(Asp) + 11 Cys-tRNA(Cys) + 42 Gln-tRNA(Gln) + 71 Glu-tRNA(Glu) + 53 Gly-tRNA(Gly) + 29 His-tRNA(His) + 80 Ile-tRNA(Ile) + 141 Leu-tRNA(Leu) + 108 Lys-tRNA(Lys) + 16 Met-tRNA(Met) + 79 Phe-tRNA(Phe) + 57 Pro-tRNA(Pro) + 114 Ser-tRNA(Ser) + 78 Thr-tRNA(Thr) + 8 Trp-tRNA(Trp) + 45 Tyr-tRNA(Tyr) + 62 Val-tRNA(Val) -> 4954 H+ + 4954 phosphate + 2477 ADP + 2477 GDP + 59 tRNA(Ala) + 39 tRNA(Arg) + 80 tRNA(Asn) + 66 tRNA(Asp) + 11 tRNA(Cys) + 42 tRNA(Gln) + 71 tRNA(Glu) + 53 tRNA(Gly) + 29 tRNA(His) + 80 tRNA(Ile) + 141 tRNA(Leu) + 108 tRNA(Lys) + 16 tRNA(Met) + 79 tRNA(Phe) + 57 tRNA(Pro) + 114 tRNA(Ser) + 78 tRNA(Thr) + 8 tRNA(Trp) + 45 tRNA(Tyr) + 62 tRNA(Val) + YGR090W_peptide | cytoplasm | - | - | -
r_YGR103W_peptide_translation | 2426 H2O + 1213 ATP + 1213 GTP + 37 Ala-tRNA(Ala) + 26 Arg-tRNA(Arg) + 30 Asn-tRNA(Asn) + 43 Asp-tRNA(Asp) + 4 Cys-tRNA(Cys) + 26 Gln-tRNA(Gln) + 70 Glu-tRNA(Glu) + 20 Gly-tRNA(Gly) + 6 His-tRNA(His) + 37 Ile-tRNA(Ile) + 52 Leu-tRNA(Leu) + 75 Lys-tRNA(Lys) + 11 Met-tRNA(Met) + 22 Phe-tRNA(Phe) + 25 Pro-tRNA(Pro) + 42 Ser-tRNA(Ser) + 22 Thr-tRNA(Thr) + 4 Trp-tRNA(Trp) + 22 Tyr-tRNA(Tyr) + 32 Val-tRNA(Val) -> 2426 H+ + 2426 phosphate + 1213 ADP + 1213 GDP + 37 tRNA(Ala) + 26 tRNA(Arg) + 30 tRNA(Asn) + 43 tRNA(Asp) + 4 tRNA(Cys) + 26 tRNA(Gln) + 70 tRNA(Glu) + 20 tRNA(Gly) + 6 tRNA(His) + 37 tRNA(Ile) + 52 tRNA(Leu) + 75 tRNA(Lys) + 11 tRNA(Met) + 22 tRNA(Phe) + 25 tRNA(Pro) + 42 tRNA(Ser) + 22 tRNA(Thr) + 4 tRNA(Trp) + 22 tRNA(Tyr) + 32 tRNA(Val) + YGR103W_peptide | cytoplasm | - | - | -
r_YGR118W_peptide_translation | 586 H2O + 293 ATP + 293 GTP + 9 Ala-tRNA(Ala) + 12 Arg-tRNA(Arg) + 10 Asn-tRNA(Asn) + 4 Asp-tRNA(Asp) + 2 Cys-tRNA(Cys) + 2 Gln-tRNA(Gln) + 7 Glu-tRNA(Glu) + 16 Gly-tRNA(Gly) + 2 His-tRNA(His) + 5 Ile-tRNA(Ile) + 13 Leu-tRNA(Leu) + 22 Lys-tRNA(Lys) + 2 Met-tRNA(Met) + 6 Phe-tRNA(Phe) + 6 Pro-tRNA(Pro) + 10 Ser-tRNA(Ser) + 2 Thr-tRNA(Thr) + 2 Trp-tRNA(Trp) + Tyr-tRNA(Tyr) + 13 Val-tRNA(Val) -> 586 H+ + 586 phosphate + 293 ADP + 293 GDP + 9 tRNA(Ala) + 12 tRNA(Arg) + 10 tRNA(Asn) + 4 tRNA(Asp) + 2 tRNA(Cys) + 2 tRNA(Gln) + 7 tRNA(Glu) + 16 tRNA(Gly) + 2 tRNA(His) + 5 tRNA(Ile) + 13 tRNA(Leu) + 22 tRNA(Lys) + 2 tRNA(Met) + 6 tRNA(Phe) + 6 tRNA(Pro) + 10 tRNA(Ser) + 2 tRNA(Thr) + 2 tRNA(Trp) + tRNA(Tyr) + 13 tRNA(Val) + YGR118W_peptide | cytoplasm | - | - | -
r_YGR128C_peptide_translation | 2858 H2O + 1429 ATP + 1429 GTP + 24 Ala-tRNA(Ala) + 16 Arg-tRNA(Arg) + 51 Asn-tRNA(Asn) + 51 Asp-tRNA(Asp) + 11 Cys-tRNA(Cys) + 30 Gln-tRNA(Gln) + 41 Glu-tRNA(Glu) + 32 Gly-tRNA(Gly) + 10 His-tRNA(His) + 58 Ile-tRNA(Ile) + 90 Leu-tRNA(Leu) + 53 Lys-tRNA(Lys) + 7 Met-tRNA(Met) + 39 Phe-tRNA(Phe) + 27 Pro-tRNA(Pro) + 69 Ser-tRNA(Ser) + 49 Thr-tRNA(Thr) + 3 Trp-tRNA(Trp) + 21 Tyr-tRNA(Tyr) + 32 Val-tRNA(Val) -> 2858 H+ + 2858 phosphate + 1429 ADP + 1429 GDP + 24 tRNA(Ala) + 16 tRNA(Arg) + 51 tRNA(Asn) + 51 tRNA(Asp) + 11 tRNA(Cys) + 30 tRNA(Gln) + 41 tRNA(Glu) + 32 tRNA(Gly) + 10 tRNA(His) + 58 tRNA(Ile) + 90 tRNA(Leu) + 53 tRNA(Lys) + 7 tRNA(Met) + 39 tRNA(Phe) + 27 tRNA(Pro) + 69 tRNA(Ser) + 49 tRNA(Thr) + 3 tRNA(Trp) + 21 tRNA(Tyr) + 32 tRNA(Val) + YGR128C_peptide | cytoplasm | - | - | -
r_YGR135W_peptide_translation | 1038 H2O + 519 ATP + 519 GTP + 24 Ala-tRNA(Ala) + 12 Arg-tRNA(Arg) + 8 Asn-tRNA(Asn) + 22 Asp-tRNA(Asp) + 10 Gln-tRNA(Gln) + 17 Glu-tRNA(Glu) + 18 Gly-tRNA(Gly) + 3 His-tRNA(His) + 20 Ile-tRNA(Ile) + 22 Leu-tRNA(Leu) + 19 Lys-tRNA(Lys) + 6 Met-tRNA(Met) + 5 Phe-tRNA(Phe) + 5 Pro-tRNA(Pro) + 17 Ser-tRNA(Ser) + 22 Thr-tRNA(Thr) + Trp-tRNA(Trp) + 16 Tyr-tRNA(Tyr) + 12 Val-tRNA(Val) -> 1038 H+ + 1038 phosphate + 519 ADP + 519 GDP + 24 tRNA(Ala) + 12 tRNA(Arg) + 8 tRNA(Asn) + 22 tRNA(Asp) + 10 tRNA(Gln) + 17 tRNA(Glu) + 18 tRNA(Gly) + 3 tRNA(His) + 20 tRNA(Ile) + 22 tRNA(Leu) + 19 tRNA(Lys) + 6 tRNA(Met) + 5 tRNA(Phe) + 5 tRNA(Pro) + 17 tRNA(Ser) + 22 tRNA(Thr) + tRNA(Trp) + 16 tRNA(Tyr) + 12 tRNA(Val) + YGR135W_peptide | cytoplasm | - | - | -
r_YGR148C_peptide_translation | 626 H2O + 313 ATP + 313 GTP + 18 Ala-tRNA(Ala) + 17 Arg-tRNA(Arg) + 4 Asn-tRNA(Asn) + 3 Asp-tRNA(Asp) + 7 Gln-tRNA(Gln) + 10 Glu-tRNA(Glu) + 9 Gly-tRNA(Gly) + 2 His-tRNA(His) + 6 Ile-tRNA(Ile) + 7 Leu-tRNA(Leu) + 29 Lys-tRNA(Lys) + 2 Met-tRNA(Met) + 7 Phe-tRNA(Phe) + 4 Pro-tRNA(Pro) + 13 Ser-tRNA(Ser) + 6 Thr-tRNA(Thr) + Trp-tRNA(Trp) + Tyr-tRNA(Tyr) + 10 Val-tRNA(Val) -> 626 H+ + 626 phosphate + 313 ADP + 313 GDP + 18 tRNA(Ala) + 17 tRNA(Arg) + 4 tRNA(Asn) + 3 tRNA(Asp) + 7 tRNA(Gln) + 10 tRNA(Glu) + 9 tRNA(Gly) + 2 tRNA(His) + 6 tRNA(Ile) + 7 tRNA(Leu) + 29 tRNA(Lys) + 2 tRNA(Met) + 7 tRNA(Phe) + 4 tRNA(Pro) + 13 tRNA(Ser) + 6 tRNA(Thr) + tRNA(Trp) + tRNA(Tyr) + 10 tRNA(Val) + YGR148C_peptide | cytoplasm | - | - | -
r_YGR159C_peptide_translation | 1662 H2O + 831 ATP + 831 GTP + 24 Ala-tRNA(Ala) + 24 Arg-tRNA(Arg) + 17 Asn-tRNA(Asn) + 27 Asp-tRNA(Asp) + Cys-tRNA(Cys) + 7 Gln-tRNA(Gln) + 57 Glu-tRNA(Glu) + 42 Gly-tRNA(Gly) + 3 His-tRNA(His) + 11 Ile-tRNA(Ile) + 10 Leu-tRNA(Leu) + 38 Lys-tRNA(Lys) + 5 Met-tRNA(Met) + 16 Phe-tRNA(Phe) + 13 Pro-tRNA(Pro) + 85 Ser-tRNA(Ser) + 15 Thr-tRNA(Thr) + 2 Trp-tRNA(Trp) + 6 Tyr-tRNA(Tyr) + 12 Val-tRNA(Val) -> 1662 H+ + 1662 phosphate + 831 ADP + 831 GDP + 24 tRNA(Ala) + 24 tRNA(Arg) + 17 tRNA(Asn) + 27 tRNA(Asp) + tRNA(Cys) + 7 tRNA(Gln) + 57 tRNA(Glu) + 42 tRNA(Gly) + 3 tRNA(His) + 11 tRNA(Ile) + 10 tRNA(Leu) + 38 tRNA(Lys) + 5 tRNA(Met) + 16 tRNA(Phe) + 13 tRNA(Pro) + 85 tRNA(Ser) + 15 tRNA(Thr) + 2 tRNA(Trp) + 6 tRNA(Tyr) + 12 tRNA(Val) + YGR159C_peptide | cytoplasm | - | - | -
r_YGR214W_peptide_translation | 1014 H2O + 507 ATP + 507 GTP + 31 Ala-tRNA(Ala) + 15 Arg-tRNA(Arg) + 11 Asn-tRNA(Asn) + 13 Asp-tRNA(Asp) + Cys-tRNA(Cys) + 9 Gln-tRNA(Gln) + 27 Glu-tRNA(Glu) + 11 Gly-tRNA(Gly) + 5 His-tRNA(His) + 15 Ile-tRNA(Ile) + 19 Leu-tRNA(Leu) + 7 Lys-tRNA(Lys) + 3 Met-tRNA(Met) + 9 Phe-tRNA(Phe) + 16 Pro-tRNA(Pro) + 11 Ser-tRNA(Ser) + 17 Thr-tRNA(Thr) + 5 Trp-tRNA(Trp) + 6 Tyr-tRNA(Tyr) + 22 Val-tRNA(Val) -> 1014 H+ + 1014 phosphate + 507 ADP + 507 GDP + 31 tRNA(Ala) + 15 tRNA(Arg) + 11 tRNA(Asn) + 13 tRNA(Asp) + tRNA(Cys) + 9 tRNA(Gln) + 27 tRNA(Glu) + 11 tRNA(Gly) + 5 tRNA(His) + 15 tRNA(Ile) + 19 tRNA(Leu) + 7 tRNA(Lys) + 3 tRNA(Met) + 9 tRNA(Phe) + 16 tRNA(Pro) + 11 tRNA(Ser) + 17 tRNA(Thr) + 5 tRNA(Trp) + 6 tRNA(Tyr) + 22 tRNA(Val) + YGR214W_peptide | cytoplasm | - | - | -
r_YGR245C_peptide_translation | 3074 H2O + 1537 ATP + 1537 GTP + 55 Ala-tRNA(Ala) + 46 Arg-tRNA(Arg) + 36 Asn-tRNA(Asn) + 59 Asp-tRNA(Asp) + 8 Cys-tRNA(Cys) + 33 Gln-tRNA(Gln) + 67 Glu-tRNA(Glu) + 47 Gly-tRNA(Gly) + 15 His-tRNA(His) + 39 Ile-tRNA(Ile) + 73 Leu-tRNA(Leu) + 76 Lys-tRNA(Lys) + 24 Met-tRNA(Met) + 24 Phe-tRNA(Phe) + 19 Pro-tRNA(Pro) + 53 Ser-tRNA(Ser) + 34 Thr-tRNA(Thr) + 6 Trp-tRNA(Trp) + 13 Tyr-tRNA(Tyr) + 41 Val-tRNA(Val) -> 3074 H+ + 3074 phosphate + 1537 ADP + 1537 GDP + 55 tRNA(Ala) + 46 tRNA(Arg) + 36 tRNA(Asn) + 59 tRNA(Asp) + 8 tRNA(Cys) + 33 tRNA(Gln) + 67 tRNA(Glu) + 47 tRNA(Gly) + 15 tRNA(His) + 39 tRNA(Ile) + 73 tRNA(Leu) + 76 tRNA(Lys) + 24 tRNA(Met) + 24 tRNA(Phe) + 19 tRNA(Pro) + 53 tRNA(Ser) + 34 tRNA(Thr) + 6 tRNA(Trp) + 13 tRNA(Tyr) + 41 tRNA(Val) + YGR245C_peptide | cytoplasm | - | - | -
r_YGR251W_peptide_translation | 790 H2O + 395 ATP + 395 GTP + 13 Ala-tRNA(Ala) + 10 Arg-tRNA(Arg) + 8 Asn-tRNA(Asn) + 16 Asp-tRNA(Asp) + 9 Gln-tRNA(Gln) + 16 Glu-tRNA(Glu) + 11 Gly-tRNA(Gly) + 4 His-tRNA(His) + 7 Ile-tRNA(Ile) + 17 Leu-tRNA(Leu) + 35 Lys-tRNA(Lys) + 6 Met-tRNA(Met) + 7 Phe-tRNA(Phe) + 3 Pro-tRNA(Pro) + 18 Ser-tRNA(Ser) + 10 Thr-tRNA(Thr) + Trp-tRNA(Trp) + 2 Tyr-tRNA(Tyr) + 4 Val-tRNA(Val) -> 790 H+ + 790 phosphate + 395 ADP + 395 GDP + 13 tRNA(Ala) + 10 tRNA(Arg) + 8 tRNA(Asn) + 16 tRNA(Asp) + 9 tRNA(Gln) + 16 tRNA(Glu) + 11 tRNA(Gly) + 4 tRNA(His) + 7 tRNA(Ile) + 17 tRNA(Leu) + 35 tRNA(Lys) + 6 tRNA(Met) + 7 tRNA(Phe) + 3 tRNA(Pro) + 18 tRNA(Ser) + 10 tRNA(Thr) + tRNA(Trp) + 2 tRNA(Tyr) + 4 tRNA(Val) + YGR251W_peptide | cytoplasm | - | - | -
r_YGR253C_peptide_translation | 1046 H2O + 523 ATP + 523 GTP + 26 Ala-tRNA(Ala) + 11 Arg-tRNA(Arg) + 7 Asn-tRNA(Asn) + 14 Asp-tRNA(Asp) + 3 Cys-tRNA(Cys) + 7 Gln-tRNA(Gln) + 33 Glu-tRNA(Glu) + 19 Gly-tRNA(Gly) + 6 His-tRNA(His) + 15 Ile-tRNA(Ile) + 28 Leu-tRNA(Leu) + 15 Lys-tRNA(Lys) + 7 Met-tRNA(Met) + 8 Phe-tRNA(Phe) + 5 Pro-tRNA(Pro) + 22 Ser-tRNA(Ser) + 13 Thr-tRNA(Thr) + Trp-tRNA(Trp) + 8 Tyr-tRNA(Tyr) + 13 Val-tRNA(Val) -> 1046 H+ + 1046 phosphate + 523 ADP + 523 GDP + 26 tRNA(Ala) + 11 tRNA(Arg) + 7 tRNA(Asn) + 14 tRNA(Asp) + 3 tRNA(Cys) + 7 tRNA(Gln) + 33 tRNA(Glu) + 19 tRNA(Gly) + 6 tRNA(His) + 15 tRNA(Ile) + 28 tRNA(Leu) + 15 tRNA(Lys) + 7 tRNA(Met) + 8 tRNA(Phe) + 5 tRNA(Pro) + 22 tRNA(Ser) + 13 tRNA(Thr) + tRNA(Trp) + 8 tRNA(Tyr) + 13 tRNA(Val) + YGR253C_peptide | cytoplasm | - | - | -
r_YGR276C_peptide_translation | 2218 H2O + 1109 ATP + 1109 GTP + 18 Ala-tRNA(Ala) + 21 Arg-tRNA(Arg) + 35 Asn-tRNA(Asn) + 40 Asp-tRNA(Asp) + 6 Cys-tRNA(Cys) + 18 Gln-tRNA(Gln) + 39 Glu-tRNA(Glu) + 29 Gly-tRNA(Gly) + 15 His-tRNA(His) + 40 Ile-tRNA(Ile) + 58 Leu-tRNA(Leu) + 56 Lys-tRNA(Lys) + 14 Met-tRNA(Met) + 21 Phe-tRNA(Phe) + 20 Pro-tRNA(Pro) + 35 Ser-tRNA(Ser) + 37 Thr-tRNA(Thr) + 4 Trp-tRNA(Trp) + 11 Tyr-tRNA(Tyr) + 37 Val-tRNA(Val) -> 2218 H+ + 2218 phosphate + 1109 ADP + 1109 GDP + 18 tRNA(Ala) + 21 tRNA(Arg) + 35 tRNA(Asn) + 40 tRNA(Asp) + 6 tRNA(Cys) + 18 tRNA(Gln) + 39 tRNA(Glu) + 29 tRNA(Gly) + 15 tRNA(His) + 40 tRNA(Ile) + 58 tRNA(Leu) + 56 tRNA(Lys) + 14 tRNA(Met) + 21 tRNA(Phe) + 20 tRNA(Pro) + 35 tRNA(Ser) + 37 tRNA(Thr) + 4 tRNA(Trp) + 11 tRNA(Tyr) + 37 tRNA(Val) + YGR276C_peptide | cytoplasm | - | - | -
r_YGR280C_peptide_translation | 1090 H2O + 545 ATP + 545 GTP + 13 Ala-tRNA(Ala) + 16 Arg-tRNA(Arg) + 13 Asn-tRNA(Asn) + 27 Asp-tRNA(Asp) + Cys-tRNA(Cys) + 6 Gln-tRNA(Gln) + 19 Glu-tRNA(Glu) + 17 Gly-tRNA(Gly) + 9 His-tRNA(His) + 11 Ile-tRNA(Ile) + 18 Leu-tRNA(Leu) + 57 Lys-tRNA(Lys) + 6 Met-tRNA(Met) + 8 Phe-tRNA(Phe) + 5 Pro-tRNA(Pro) + 20 Ser-tRNA(Ser) + 13 Thr-tRNA(Thr) + 5 Trp-tRNA(Trp) + Tyr-tRNA(Tyr) + 7 Val-tRNA(Val) -> 1090 H+ + 1090 phosphate + 545 ADP + 545 GDP + 13 tRNA(Ala) + 16 tRNA(Arg) + 13 tRNA(Asn) + 27 tRNA(Asp) + tRNA(Cys) + 6 tRNA(Gln) + 19 tRNA(Glu) + 17 tRNA(Gly) + 9 tRNA(His) + 11 tRNA(Ile) + 18 tRNA(Leu) + 57 tRNA(Lys) + 6 tRNA(Met) + 8 tRNA(Phe) + 5 tRNA(Pro) + 20 tRNA(Ser) + 13 tRNA(Thr) + 5 tRNA(Trp) + tRNA(Tyr) + 7 tRNA(Val) + YGR280C_peptide | cytoplasm | - | - | -
r_YHL001W_peptide_translation | 558 H2O + 279 ATP + 279 GTP + 21 Ala-tRNA(Ala) + 11 Arg-tRNA(Arg) + 2 Asn-tRNA(Asn) + 4 Asp-tRNA(Asp) + Cys-tRNA(Cys) + 7 Gln-tRNA(Gln) + 5 Glu-tRNA(Glu) + 8 Gly-tRNA(Gly) + 8 Ile-tRNA(Ile) + 11 Leu-tRNA(Leu) + 17 Lys-tRNA(Lys) + 3 Met-tRNA(Met) + 3 Phe-tRNA(Phe) + 4 Pro-tRNA(Pro) + 7 Ser-tRNA(Ser) + 7 Thr-tRNA(Thr) + 4 Trp-tRNA(Trp) + Tyr-tRNA(Tyr) + 15 Val-tRNA(Val) -> 558 H+ + 558 phosphate + 279 ADP + 279 GDP + 21 tRNA(Ala) + 11 tRNA(Arg) + 2 tRNA(Asn) + 4 tRNA(Asp) + tRNA(Cys) + 7 tRNA(Gln) + 5 tRNA(Glu) + 8 tRNA(Gly) + 8 tRNA(Ile) + 11 tRNA(Leu) + 17 tRNA(Lys) + 3 tRNA(Met) + 3 tRNA(Phe) + 4 tRNA(Pro) + 7 tRNA(Ser) + 7 tRNA(Thr) + 4 tRNA(Trp) + tRNA(Tyr) + 15 tRNA(Val) + YHL001W_peptide | cytoplasm | - | - | -
r_YHL015W_peptide_translation | 490 H2O + 245 ATP + 245 GTP + 3 Ala-tRNA(Ala) + 6 Arg-tRNA(Arg) + 6 Asn-tRNA(Asn) + 3 Asp-tRNA(Asp) + 11 Gln-tRNA(Gln) + 12 Glu-tRNA(Glu) + 4 Gly-tRNA(Gly) + 2 His-tRNA(His) + 12 Ile-tRNA(Ile) + 6 Leu-tRNA(Leu) + 14 Lys-tRNA(Lys) + 3 Met-tRNA(Met) + Phe-tRNA(Phe) + 5 Pro-tRNA(Pro) + 7 Ser-tRNA(Ser) + 10 Thr-tRNA(Thr) + Trp-tRNA(Trp) + 2 Tyr-tRNA(Tyr) + 14 Val-tRNA(Val) -> 490 H+ + 490 phosphate + 245 ADP + 245 GDP + 3 tRNA(Ala) + 6 tRNA(Arg) + 6 tRNA(Asn) + 3 tRNA(Asp) + 11 tRNA(Gln) + 12 tRNA(Glu) + 4 tRNA(Gly) + 2 tRNA(His) + 12 tRNA(Ile) + 6 tRNA(Leu) + 14 tRNA(Lys) + 3 tRNA(Met) + tRNA(Phe) + 5 tRNA(Pro) + 7 tRNA(Ser) + 10 tRNA(Thr) + tRNA(Trp) + 2 tRNA(Tyr) + 14 tRNA(Val) + YHL015W_peptide | cytoplasm | - | - | -